AGORA2 Staphylococcus xylosus NJ: Pyrimidine catabolism
Organism: Staphylococcus xylosus NJ
13 reactions and 8 genes.

1. dCMP deaminase irreversible (DCMPDAi)
   dCMP + H2O + H+ → dUMP + Ammonium  (cytosol)
   Genes: g.31520.CDS.2579

2. dCTP aminohydrolase (dUMP-forming) (DCTPAH)
   dCTP + 2 H2O → dUMP + Ammonium + Diphosphate  (cytosol)
   Genes: g.31520.CDS.2062

3. Deoxycytidine Deaminase (DCYTD), EC 3.5.4.5
   Deoxycytidine + H2O + H+ → Deoxyuridine + Ammonium  (cytosol)
   Genes: ((g.31520.CDS.2062)) or ((g.31520.CDS.2204))

4. Dihydropyrimidinase (5, 6-Dihydrouracil) (DHPM1), EC 3.5.2.2
   5,6-dihydrouracil + H2O → N-carbamoyl-beta-alaninate + H+  (cytosol)
   Genes: g.31520.CDS.1839

5. B-Ureidopropionase (UPPN), EC 3.5.1.6
   N-carbamoyl-beta-alaninate + H2O + 2 H+ → beta-alanine + CO2 + Ammonium  (cytosol)
   Genes: g.31520.CDS.1701

6. DUTP Diphosphatase (DUTPDP), EC 3.6.1.-, 3.6.1.23, 3.6.1.9
   dUTP + H2O → dUMP + H+ + Diphosphate  (cytosol)
   Genes: g.31520.CDS.408

7. 5, 6-Dihydrouracil:NAD+ Oxidoreductase (r0236), EC 1.3.1.1
   5,6-dihydrouracil + NAD+ → H+ + NADH + uracil  (cytosol)
   Genes: g.31520.CDS.2256

8. Pyrimidine-Nucleoside Phosphorylase (Uracil) (PYNP2r), EC 2.4.2.2, 2.4.2.3
   phosphate + Uridine ⇌ alpha-D-Ribose 1-phosphate + uracil  (cytosol)
   Genes: g.31520.CDS.748

9. pyrimidine nucleoside phosphorylase cytosine (PYNP1r), EC 2.4.2.2
   cytosine + alpha-D-Ribose 1-phosphate ⇌ Cytidine + phosphate  (cytosol)
   Genes: g.31520.CDS.748

10. Cytidine Deaminase (CYTD), EC 3.5.4.5
   Cytidine + H2O + H+ → Ammonium + Uridine  (cytosol)
   Genes: ((g.31520.CDS.2062)) or ((g.31520.CDS.2204))

11. 5, 6-Dihydrothymine:NAD+ Oxidoreductase (r0330), EC 1.3.1.1
   H+ + NADH + Thymine → 5,6-dihydrothymine + NAD+  (cytosol)
   Genes: g.31520.CDS.2256

12. Dihydropyrimidinase (Dihydrothymine) (DHPM2), EC 3.5.2.2
   5,6-dihydrothymine + H2O → 3-Ureidoisobutyrate + H+  (cytosol)
   Genes: g.31520.CDS.1839

13. Beta-Ureidopropionase (D-3-Amino-Isobutanoate Forming) (BUP2)
   3-Ureidoisobutyrate + H2O + 2 H+ → D-3-Amino-isobutanoate + CO2 + Ammonium  (cytosol)
   Genes: g.31520.CDS.1701

Genes: g.31520.CDS.1701, g.31520.CDS.2062, g.31520.CDS.2204, g.31520.CDS.2579, g.31520.CDS.1839, g.31520.CDS.408, g.31520.CDS.748, g.31520.CDS.2256